# Fatty acid metabolism - Escherichia coli UMNK88 (ETEC, porcine)
KEGG pathway eun01212
Organism: Escherichia coli UMNK88 (ETEC, porcine) (Prokaryotes > Bacteria > Enterobacteria > Escherichia)
Genes are placed on KEGG's reference pathway by orthology. The organism may not use every step.
Class: Pathway map

## Fatty acid biosynthesis, elongation (module M00083, complete in this genome)
(1) Acetyl-[acyl-carrier protein] + Malonyl-[acyl-carrier protein] => Acetoacetyl-[acp]. Acetyl-[acyl-carrier protein] + Malonyl-[acyl-carrier protein] <=> Acetoacetyl-[acp] + CO2 + Acyl-carrier protein (R04355, EC 2.3.1.179, 2.3.1.41). Catalysed by 3-oxoacyl-[acyl-carrier-protein] synthase I: UMNK88_2876; 3-oxoacyl-[acyl-carrier-protein] synthase II: fabF (UMNK88_1365).
(2) Acetoacetyl-[acp] => (3R)-3-Hydroxybutanoyl-[acyl-carrier protein]. (3R)-3-Hydroxybutanoyl-[acyl-carrier protein] + NADP+ <=> Acetoacetyl-[acp] + NADPH + H+ (R04533, EC 1.1.1.100). Catalysed by 3-oxoacyl-[acyl-carrier protein] reductase: fabG (UMNK88_1363).
(3) (3R)-3-Hydroxybutanoyl-[acyl-carrier protein] => But-2-enoyl-[acyl-carrier protein]. (3R)-3-Hydroxybutanoyl-[acyl-carrier protein] <=> But-2-enoyl-[acyl-carrier protein] + H2O (R04428, EC 4.2.1.59). Catalysed by 3-hydroxyacyl-[acyl-carrier protein] dehydratase / trans-2-decenoyl-[acyl-carrier protein] isomerase: fabA (UMNK88_1108); 3-hydroxyacyl-[acyl-carrier-protein] dehydratase: fabZ (UMNK88_185).
(4) But-2-enoyl-[acyl-carrier protein] => Butyryl-[acp]. Butyryl-[acp] + NAD+ <=> But-2-enoyl-[acyl-carrier protein] + NADH + H+ (R04429, EC 1.3.1.9). Catalysed by enoyl-[acyl-carrier protein] reductase I: UMNK88_1621. Alternatively: Butyryl-[acp] + NADP+ <=> But-2-enoyl-[acyl-carrier protein] + NADPH + H+ (R04430, EC 1.3.1.10). Catalysed by enoyl-[acyl-carrier protein] reductase I: UMNK88_1621.
(5) Butyryl-[acp] + Malonyl-[acyl-carrier protein] => 3-Oxohexanoyl-[acp]. Butyryl-[acp] + Malonyl-[acyl-carrier protein] <=> 3-Oxohexanoyl-[acp] + CO2 + Acyl-carrier protein (R04952, EC 2.3.1.179, 2.3.1.41). Catalysed by 3-oxoacyl-[acyl-carrier-protein] synthase I: UMNK88_2876; 3-oxoacyl-[acyl-carrier-protein] synthase II: fabF.
(6) 3-Oxohexanoyl-[acp] => (3R)-3-Hydroxyhexanoyl-[acyl-carrier protein]. (3R)-3-Hydroxyhexanoyl-[acyl-carrier protein] + NADP+ <=> 3-Oxohexanoyl-[acp] + NADPH + H+ (R04953, EC 1.1.1.100). Catalysed by 3-oxoacyl-[acyl-carrier protein] reductase: fabG.
(7) (3R)-3-Hydroxyhexanoyl-[acyl-carrier protein] => trans-Hex-2-enoyl-[acp]. (3R)-3-Hydroxyhexanoyl-[acyl-carrier protein] <=> trans-Hex-2-enoyl-[acp] + H2O (R04954, EC 4.2.1.59). Catalysed by 3-hydroxyacyl-[acyl-carrier protein] dehydratase / trans-2-decenoyl-[acyl-carrier protein] isomerase: fabA; 3-hydroxyacyl-[acyl-carrier-protein] dehydratase: fabZ.
(8) trans-Hex-2-enoyl-[acp] => Hexanoyl-[acp]. Hexanoyl-[acp] + NAD+ <=> trans-Hex-2-enoyl-[acp] + NADH + H+ (R04955, EC 1.3.1.9). Catalysed by enoyl-[acyl-carrier protein] reductase I: UMNK88_1621. Alternatively: Hexanoyl-[acp] + NADP+ <=> trans-Hex-2-enoyl-[acp] + NADPH + H+ (R04956, EC 1.3.1.10). Catalysed by enoyl-[acyl-carrier protein] reductase I: UMNK88_1621.
(9) Hexanoyl-[acp] + Malonyl-[acyl-carrier protein] => 3-Oxooctanoyl-[acp]. Hexanoyl-[acp] + Malonyl-[acyl-carrier protein] <=> 3-Oxooctanoyl-[acp] + CO2 + Acyl-carrier protein (R04957, EC 2.3.1.179, 2.3.1.41). Catalysed by 3-oxoacyl-[acyl-carrier-protein] synthase I: UMNK88_2876; 3-oxoacyl-[acyl-carrier-protein] synthase II: fabF.
(10) 3-Oxooctanoyl-[acp] => (3R)-3-Hydroxyoctanoyl-[acyl-carrier protein]. (3R)-3-Hydroxyoctanoyl-[acyl-carrier protein] + NADP+ <=> 3-Oxooctanoyl-[acp] + NADPH + H+ (R04536, EC 1.1.1.100). Catalysed by 3-oxoacyl-[acyl-carrier protein] reductase: fabG.
(11) (3R)-3-Hydroxyoctanoyl-[acyl-carrier protein] => trans-Oct-2-enoyl-[acp]. (3R)-3-Hydroxyoctanoyl-[acyl-carrier protein] <=> trans-Oct-2-enoyl-[acp] + H2O (R04537, EC 4.2.1.59). Catalysed by 3-hydroxyacyl-[acyl-carrier protein] dehydratase / trans-2-decenoyl-[acyl-carrier protein] isomerase: fabA; 3-hydroxyacyl-[acyl-carrier-protein] dehydratase: fabZ.
(12) trans-Oct-2-enoyl-[acp] => Octanoyl-[acp]. Octanoyl-[acp] + NAD+ <=> trans-Oct-2-enoyl-[acp] + NADH + H+ (R04958, EC 1.3.1.9). Catalysed by enoyl-[acyl-carrier protein] reductase I: UMNK88_1621. Alternatively: Octanoyl-[acp] + NADP+ <=> trans-Oct-2-enoyl-[acp] + NADPH + H+ (R04959, EC 1.3.1.10). Catalysed by enoyl-[acyl-carrier protein] reductase I: UMNK88_1621.
(13) Octanoyl-[acp] + Malonyl-[acyl-carrier protein] => 3-Oxodecanoyl-[acp]. Octanoyl-[acp] + Malonyl-[acyl-carrier protein] <=> 3-Oxodecanoyl-[acp] + CO2 + Acyl-carrier protein (R04960, EC 2.3.1.179, 2.3.1.41). Catalysed by 3-oxoacyl-[acyl-carrier-protein] synthase I: UMNK88_2876; 3-oxoacyl-[acyl-carrier-protein] synthase II: fabF.
(14) 3-Oxodecanoyl-[acp] => (3R)-3-Hydroxydecanoyl-[acyl-carrier protein]. (3R)-3-Hydroxydecanoyl-[acyl-carrier protein] + NADP+ <=> 3-Oxodecanoyl-[acp] + NADPH (R04534, EC 1.1.1.100). Catalysed by 3-oxoacyl-[acyl-carrier protein] reductase: fabG.
(15) (3R)-3-Hydroxydecanoyl-[acyl-carrier protein] => trans-Dec-2-enoyl-[acp]. (3R)-3-Hydroxydecanoyl-[acyl-carrier protein] <=> trans-Dec-2-enoyl-[acp] + H2O (R04535, EC 4.2.1.59). Catalysed by 3-hydroxyacyl-[acyl-carrier protein] dehydratase / trans-2-decenoyl-[acyl-carrier protein] isomerase: fabA; 3-hydroxyacyl-[acyl-carrier-protein] dehydratase: fabZ.
(16) trans-Dec-2-enoyl-[acp] => Decanoyl-[acp]. Decanoyl-[acp] + NAD+ <=> trans-Dec-2-enoyl-[acp] + NADH + H+ (R04961, EC 1.3.1.9). Catalysed by enoyl-[acyl-carrier protein] reductase I: UMNK88_1621. Alternatively: Decanoyl-[acp] + NADP+ <=> trans-Dec-2-enoyl-[acp] + NADPH + H+ (R04962, EC 1.3.1.10). Catalysed by enoyl-[acyl-carrier protein] reductase I: UMNK88_1621.
(17) Decanoyl-[acp] + Malonyl-[acyl-carrier protein] => 3-Oxododecanoyl-[acp]. Decanoyl-[acp] + Malonyl-[acyl-carrier protein] <=> 3-Oxododecanoyl-[acp] + CO2 + Acyl-carrier protein (R04963, EC 2.3.1.179, 2.3.1.41). Catalysed by 3-oxoacyl-[acyl-carrier-protein] synthase I: UMNK88_2876; 3-oxoacyl-[acyl-carrier-protein] synthase II: fabF.
(18) 3-Oxododecanoyl-[acp] => (3R)-3-Hydroxydodecanoyl-[acyl-carrier protein]. (3R)-3-Hydroxydodecanoyl-[acyl-carrier protein] + NADP+ <=> 3-Oxododecanoyl-[acp] + NADPH + H+ (R04964, EC 1.1.1.100). Catalysed by 3-oxoacyl-[acyl-carrier protein] reductase: fabG.
(19) (3R)-3-Hydroxydodecanoyl-[acyl-carrier protein] => trans-Dodec-2-enoyl-[acp]. (3R)-3-Hydroxydodecanoyl-[acyl-carrier protein] <=> trans-Dodec-2-enoyl-[acp] + H2O (R04965, EC 4.2.1.59). Catalysed by 3-hydroxyacyl-[acyl-carrier protein] dehydratase / trans-2-decenoyl-[acyl-carrier protein] isomerase: fabA; 3-hydroxyacyl-[acyl-carrier-protein] dehydratase: fabZ.
(20) trans-Dodec-2-enoyl-[acp] => Dodecanoyl-[acyl-carrier protein]. Dodecanoyl-[acyl-carrier protein] + NAD+ <=> trans-Dodec-2-enoyl-[acp] + NADH + H+ (R04724, EC 1.3.1.9). Catalysed by enoyl-[acyl-carrier protein] reductase I: UMNK88_1621. Alternatively: Dodecanoyl-[acyl-carrier protein] + NADP+ <=> trans-Dodec-2-enoyl-[acp] + NADPH + H+ (R04725, EC 1.3.1.10). Catalysed by enoyl-[acyl-carrier protein] reductase I: UMNK88_1621.
(21) Dodecanoyl-[acyl-carrier protein] + Malonyl-[acyl-carrier protein] => 3-Oxotetradecanoyl-[acp]. Dodecanoyl-[acyl-carrier protein] + Malonyl-[acyl-carrier protein] <=> 3-Oxotetradecanoyl-[acp] + CO2 + Acyl-carrier protein (R04726, EC 2.3.1.179, 2.3.1.41). Catalysed by 3-oxoacyl-[acyl-carrier-protein] synthase I: UMNK88_2876; 3-oxoacyl-[acyl-carrier-protein] synthase II: fabF.
(22) 3-Oxotetradecanoyl-[acp] => (3R)-3-Hydroxytetradecanoyl-[acyl-carrier protein]. (3R)-3-Hydroxytetradecanoyl-[acyl-carrier protein] + NADP+ <=> 3-Oxotetradecanoyl-[acp] + NADPH + H+ (R04566, EC 1.1.1.100). Catalysed by 3-oxoacyl-[acyl-carrier protein] reductase: fabG.
(23) (3R)-3-Hydroxytetradecanoyl-[acyl-carrier protein] => trans-Tetradec-2-enoyl-[acp]. (3R)-3-Hydroxytetradecanoyl-[acyl-carrier protein] <=> trans-Tetradec-2-enoyl-[acp] + H2O (R04568, EC 4.2.1.59). Catalysed by 3-hydroxyacyl-[acyl-carrier protein] dehydratase / trans-2-decenoyl-[acyl-carrier protein] isomerase: fabA; 3-hydroxyacyl-[acyl-carrier-protein] dehydratase: fabZ.
(24) trans-Tetradec-2-enoyl-[acp] => Tetradecanoyl-[acp]. Tetradecanoyl-[acp] + NAD+ <=> trans-Tetradec-2-enoyl-[acp] + NADH + H+ (R04966, EC 1.3.1.9). Catalysed by enoyl-[acyl-carrier protein] reductase I: UMNK88_1621. Alternatively: Tetradecanoyl-[acp] + NADP+ <=> trans-Tetradec-2-enoyl-[acp] + NADPH + H+ (R04967, EC 1.3.1.10). Catalysed by enoyl-[acyl-carrier protein] reductase I: UMNK88_1621.
(25) Tetradecanoyl-[acp] + Malonyl-[acyl-carrier protein] => 3-Oxohexadecanoyl-[acp]. Tetradecanoyl-[acp] + Malonyl-[acyl-carrier protein] <=> 3-Oxohexadecanoyl-[acp] + CO2 + Acyl-carrier protein (R04968, EC 2.3.1.179, 2.3.1.41). Catalysed by 3-oxoacyl-[acyl-carrier-protein] synthase I: UMNK88_2876; 3-oxoacyl-[acyl-carrier-protein] synthase II: fabF.
(26) 3-Oxohexadecanoyl-[acp] => (3R)-3-Hydroxypalmitoyl-[acyl-carrier protein]. (3R)-3-Hydroxypalmitoyl-[acyl-carrier protein] + NADP+ <=> 3-Oxohexadecanoyl-[acp] + NADPH + H+ (R04543, EC 1.1.1.100). Catalysed by 3-oxoacyl-[acyl-carrier protein] reductase: fabG.
(27) (3R)-3-Hydroxypalmitoyl-[acyl-carrier protein] => trans-Hexadec-2-enoyl-[acp]. (3R)-3-Hydroxypalmitoyl-[acyl-carrier protein] <=> trans-Hexadec-2-enoyl-[acp] + H2O (R04544, EC 4.2.1.59). Catalysed by 3-hydroxyacyl-[acyl-carrier protein] dehydratase / trans-2-decenoyl-[acyl-carrier protein] isomerase: fabA; 3-hydroxyacyl-[acyl-carrier-protein] dehydratase: fabZ.
(28) trans-Hexadec-2-enoyl-[acp] => Hexadecanoyl-[acp]. Hexadecanoyl-[acp] + NAD+ <=> trans-Hexadec-2-enoyl-[acp] + NADH + H+ (R04969, EC 1.3.1.9). Catalysed by enoyl-[acyl-carrier protein] reductase I: UMNK88_1621. Alternatively: Hexadecanoyl-[acp] + NADP+ <=> trans-Hexadec-2-enoyl-[acp] + NADPH + H+ (R04970, EC 1.3.1.10). Catalysed by enoyl-[acyl-carrier protein] reductase I: UMNK88_1621.

## beta-Oxidation (module M00087, complete in this genome)
(1) Palmitoyl-CoA => trans-Hexadec-2-enoyl-CoA. Palmitoyl-CoA + FAD <=> trans-Hexadec-2-enoyl-CoA + FADH2 (R01279, EC 1.3.99.-). Catalysed by acyl-CoA dehydrogenase: UMNK88_254.
(2) trans-Hexadec-2-enoyl-CoA <=> (S)-3-Hydroxyhexadecanoyl-CoA. (S)-3-Hydroxyhexadecanoyl-CoA <=> trans-Hexadec-2-enoyl-CoA + H2O (R04738, EC 4.2.1.17). Catalysed by enoyl-CoA hydratase: UMNK88_1800; 3-hydroxyacyl-CoA dehydrogenase / enoyl-CoA hydratase / 3-hydroxybutyryl-CoA epimerase: fadJ (UMNK88_2893); 3-hydroxyacyl-CoA dehydrogenase / enoyl-CoA hydratase / 3-hydroxybutyryl-CoA epimerase / enoyl-CoA isomerase: fadB (UMNK88_4674).
(3) (S)-3-Hydroxyhexadecanoyl-CoA <=> 3-Oxopalmitoyl-CoA. (S)-3-Hydroxyhexadecanoyl-CoA + NAD+ <=> 3-Oxopalmitoyl-CoA + NADH + H+ (R04737, EC 1.1.1.35). Catalysed by 3-hydroxyacyl-CoA dehydrogenase / enoyl-CoA hydratase / 3-hydroxybutyryl-CoA epimerase: fadJ; 3-hydroxyacyl-CoA dehydrogenase / enoyl-CoA hydratase / 3-hydroxybutyryl-CoA epimerase / enoyl-CoA isomerase: fadB.
(4) 3-Oxopalmitoyl-CoA <=> Tetradecanoyl-CoA + Acetyl-CoA. Tetradecanoyl-CoA + Acetyl-CoA <=> CoA + 3-Oxopalmitoyl-CoA (R03991, EC 2.3.1.16). Catalysed by acetyl-CoA acyltransferase: fadI (UMNK88_2894), fadA (UMNK88_4673).
(5) Tetradecanoyl-CoA => trans-Tetradec-2-enoyl-CoA. Tetradecanoyl-CoA + FAD <=> trans-Tetradec-2-enoyl-CoA + FADH2 (R03990, EC 1.3.99.-). Catalysed by acyl-CoA dehydrogenase: UMNK88_254.
(6) trans-Tetradec-2-enoyl-CoA <=> (S)-3-Hydroxytetradecanoyl-CoA. (S)-3-Hydroxytetradecanoyl-CoA <=> trans-Tetradec-2-enoyl-CoA + H2O (R04740, EC 4.2.1.17). Catalysed by enoyl-CoA hydratase: UMNK88_1800; 3-hydroxyacyl-CoA dehydrogenase / enoyl-CoA hydratase / 3-hydroxybutyryl-CoA epimerase: fadJ; 3-hydroxyacyl-CoA dehydrogenase / enoyl-CoA hydratase / 3-hydroxybutyryl-CoA epimerase / enoyl-CoA isomerase: fadB.
(7) (S)-3-Hydroxytetradecanoyl-CoA <=> 3-Oxotetradecanoyl-CoA. (S)-3-Hydroxytetradecanoyl-CoA + NAD+ <=> 3-Oxotetradecanoyl-CoA + NADH (R04739, EC 1.1.1.35). Catalysed by 3-hydroxyacyl-CoA dehydrogenase / enoyl-CoA hydratase / 3-hydroxybutyryl-CoA epimerase: fadJ; 3-hydroxyacyl-CoA dehydrogenase / enoyl-CoA hydratase / 3-hydroxybutyryl-CoA epimerase / enoyl-CoA isomerase: fadB.
(8) 3-Oxotetradecanoyl-CoA <=> Lauroyl-CoA + Acetyl-CoA. Lauroyl-CoA + Acetyl-CoA <=> CoA + 3-Oxotetradecanoyl-CoA (R03858, EC 2.3.1.16). Catalysed by acetyl-CoA acyltransferase: fadI, fadA.
(9) Lauroyl-CoA => 2-trans-Dodecenoyl-CoA. Lauroyl-CoA + FAD <=> 2-trans-Dodecenoyl-CoA + FADH2 (R03857, EC 1.3.99.-). Catalysed by acyl-CoA dehydrogenase: UMNK88_254.
(10) 2-trans-Dodecenoyl-CoA <=> (S)-3-Hydroxydodecanoyl-CoA. (S)-3-Hydroxydodecanoyl-CoA <=> 2-trans-Dodecenoyl-CoA + H2O (R04170, EC 4.2.1.17). Catalysed by enoyl-CoA hydratase: UMNK88_1800; 3-hydroxyacyl-CoA dehydrogenase / enoyl-CoA hydratase / 3-hydroxybutyryl-CoA epimerase: fadJ; 3-hydroxyacyl-CoA dehydrogenase / enoyl-CoA hydratase / 3-hydroxybutyryl-CoA epimerase / enoyl-CoA isomerase: fadB.
(11) (S)-3-Hydroxydodecanoyl-CoA <=> 3-Oxododecanoyl-CoA. (S)-3-Hydroxydodecanoyl-CoA + NAD+ <=> 3-Oxododecanoyl-CoA + NADH + H+ (R04741, EC 1.1.1.35). Catalysed by 3-hydroxyacyl-CoA dehydrogenase / enoyl-CoA hydratase / 3-hydroxybutyryl-CoA epimerase: fadJ; 3-hydroxyacyl-CoA dehydrogenase / enoyl-CoA hydratase / 3-hydroxybutyryl-CoA epimerase / enoyl-CoA isomerase: fadB.
(12) 3-Oxododecanoyl-CoA <=> Decanoyl-CoA + Acetyl-CoA. Decanoyl-CoA + Acetyl-CoA <=> CoA + 3-Oxododecanoyl-CoA (R04742, EC 2.3.1.16). Catalysed by acetyl-CoA acyltransferase: fadI, fadA.
(13) Decanoyl-CoA => trans-Dec-2-enoyl-CoA. Decanoyl-CoA + FAD <=> trans-Dec-2-enoyl-CoA + FADH2 (R04754, EC 1.3.99.-). Catalysed by acyl-CoA dehydrogenase: UMNK88_254.
(14) trans-Dec-2-enoyl-CoA <=> (S)-Hydroxydecanoyl-CoA. (S)-Hydroxydecanoyl-CoA <=> trans-Dec-2-enoyl-CoA + H2O (R04744, EC 4.2.1.17). Catalysed by enoyl-CoA hydratase: UMNK88_1800; 3-hydroxyacyl-CoA dehydrogenase / enoyl-CoA hydratase / 3-hydroxybutyryl-CoA epimerase: fadJ; 3-hydroxyacyl-CoA dehydrogenase / enoyl-CoA hydratase / 3-hydroxybutyryl-CoA epimerase / enoyl-CoA isomerase: fadB.
(15) (S)-Hydroxydecanoyl-CoA <=> 3-Oxodecanoyl-CoA. Reaction R04743. No gene is listed for this step.
(16) 3-Oxodecanoyl-CoA <=> Octanoyl-CoA + Acetyl-CoA. Octanoyl-CoA + Acetyl-CoA <=> CoA + 3-Oxodecanoyl-CoA (R03778, EC 2.3.1.16). Catalysed by acetyl-CoA acyltransferase: fadI, fadA.
(17) Octanoyl-CoA => trans-Oct-2-enoyl-CoA. Octanoyl-CoA + FAD <=> trans-Oct-2-enoyl-CoA + FADH2 (R03777, EC 1.3.99.-). Catalysed by acyl-CoA dehydrogenase: UMNK88_254.
(18) trans-Oct-2-enoyl-CoA <=> (S)-3-Hydroxyoctanoyl-CoA. (S)-3-Hydroxyoctanoyl-CoA <=> trans-Oct-2-enoyl-CoA + H2O (R04746, EC 4.2.1.17). Catalysed by enoyl-CoA hydratase: UMNK88_1800; 3-hydroxyacyl-CoA dehydrogenase / enoyl-CoA hydratase / 3-hydroxybutyryl-CoA epimerase: fadJ; 3-hydroxyacyl-CoA dehydrogenase / enoyl-CoA hydratase / 3-hydroxybutyryl-CoA epimerase / enoyl-CoA isomerase: fadB.
(19) (S)-3-Hydroxyoctanoyl-CoA <=> 3-Oxooctanoyl-CoA. (S)-3-Hydroxyoctanoyl-CoA + NAD+ <=> 3-Oxooctanoyl-CoA + NADH + H+ (R04745, EC 1.1.1.35). Catalysed by 3-hydroxyacyl-CoA dehydrogenase / enoyl-CoA hydratase / 3-hydroxybutyryl-CoA epimerase: fadJ; 3-hydroxyacyl-CoA dehydrogenase / enoyl-CoA hydratase / 3-hydroxybutyryl-CoA epimerase / enoyl-CoA isomerase: fadB.
(20) 3-Oxooctanoyl-CoA <=> Hexanoyl-CoA + Acetyl-CoA. Hexanoyl-CoA + Acetyl-CoA <=> CoA + 3-Oxooctanoyl-CoA (R04747, EC 2.3.1.16). Catalysed by acetyl-CoA acyltransferase: fadI, fadA.
(21) Hexanoyl-CoA => trans-Hex-2-enoyl-CoA. Hexanoyl-CoA + FAD <=> trans-Hex-2-enoyl-CoA + FADH2 (R04751, EC 1.3.99.-). Catalysed by acyl-CoA dehydrogenase: UMNK88_254.
(22) trans-Hex-2-enoyl-CoA <=> (S)-Hydroxyhexanoyl-CoA. (S)-Hydroxyhexanoyl-CoA <=> trans-Hex-2-enoyl-CoA + H2O (R04749, EC 4.2.1.17). Catalysed by enoyl-CoA hydratase: UMNK88_1800; 3-hydroxyacyl-CoA dehydrogenase / enoyl-CoA hydratase / 3-hydroxybutyryl-CoA epimerase: fadJ; 3-hydroxyacyl-CoA dehydrogenase / enoyl-CoA hydratase / 3-hydroxybutyryl-CoA epimerase / enoyl-CoA isomerase: fadB.
(23) (S)-Hydroxyhexanoyl-CoA <=> 3-Oxohexanoyl-CoA. (S)-Hydroxyhexanoyl-CoA + NAD+ <=> 3-Oxohexanoyl-CoA + NADH + H+ (R04748, EC 1.1.1.35). Catalysed by 3-hydroxyacyl-CoA dehydrogenase / enoyl-CoA hydratase / 3-hydroxybutyryl-CoA epimerase: fadJ; 3-hydroxyacyl-CoA dehydrogenase / enoyl-CoA hydratase / 3-hydroxybutyryl-CoA epimerase / enoyl-CoA isomerase: fadB.
(24) 3-Oxohexanoyl-CoA <=> Butanoyl-CoA + Acetyl-CoA. Acetyl-CoA + Butanoyl-CoA <=> CoA + 3-Oxohexanoyl-CoA (R01177, EC 2.3.1.16, 2.3.1.9). Catalysed by acetyl-CoA C-acetyltransferase: UMNK88_2773, UMNK88_3529; acetyl-CoA acyltransferase: fadI, fadA.
(25) Butanoyl-CoA <=> Crotonoyl-CoA. Butanoyl-CoA + FAD <=> FADH2 + Crotonoyl-CoA (R01175, EC 1.3.99.-). Catalysed by acyl-CoA dehydrogenase: UMNK88_254.
(26) Crotonoyl-CoA <=> (S)-3-Hydroxybutanoyl-CoA. (S)-3-Hydroxybutanoyl-CoA <=> Crotonoyl-CoA + H2O (R03026, EC 4.2.1.17). Catalysed by enoyl-CoA hydratase: UMNK88_1800; 3-hydroxyacyl-CoA dehydrogenase / enoyl-CoA hydratase / 3-hydroxybutyryl-CoA epimerase: fadJ; 3-hydroxyacyl-CoA dehydrogenase / enoyl-CoA hydratase / 3-hydroxybutyryl-CoA epimerase / enoyl-CoA isomerase: fadB.
(27) (S)-3-Hydroxybutanoyl-CoA <=> Acetoacetyl-CoA. (S)-3-Hydroxybutanoyl-CoA + NAD+ <=> Acetoacetyl-CoA + NADH + H+ (R01975, EC 1.1.1.35). Catalysed by 3-hydroxyacyl-CoA dehydrogenase / enoyl-CoA hydratase / 3-hydroxybutyryl-CoA epimerase: fadJ; 3-hydroxyacyl-CoA dehydrogenase / enoyl-CoA hydratase / 3-hydroxybutyryl-CoA epimerase / enoyl-CoA isomerase: fadB.
(28) Acetoacetyl-CoA <=> Acetyl-CoA. 2 Acetyl-CoA <=> CoA + Acetoacetyl-CoA (R00238, EC 2.3.1.16, 2.3.1.9). Catalysed by acetyl-CoA C-acetyltransferase: UMNK88_2773, UMNK88_3529; acetyl-CoA acyltransferase: fadI, fadA.

## Fatty acid biosynthesis, initiation (module M00082, complete in this genome)
(1) Acetyl-CoA => Malonyl-CoA. ATP + Acetyl-CoA + HCO3- <=> ADP + Orthophosphate + Malonyl-CoA (R00742, EC 6.4.1.2). Catalysed by acetyl-CoA carboxylase, biotin carboxylase subunit: accC (UMNK88_4016); acetyl-CoA carboxylase carboxyl transferase subunit alpha: accA (UMNK88_190); acetyl-CoA carboxylase carboxyl transferase subunit beta: accD (UMNK88_2867); acetyl-CoA carboxylase biotin carboxyl carrier protein: accB (UMNK88_4015).
(2) Malonyl-CoA => Malonyl-[acyl-carrier protein]. Malonyl-CoA + Acyl-carrier protein <=> CoA + Malonyl-[acyl-carrier protein] (R01626, EC 2.3.1.39). Catalysed by [acyl-carrier-protein] S-malonyltransferase: fabD (UMNK88_1362).
(3) From the substrate of step 1: Acetyl-CoA => Acetyl-[acyl-carrier protein]. Reaction R01624. No gene is listed for this step.
(4) Acetyl-[acyl-carrier protein] + Malonyl-[acyl-carrier protein] => Acetoacetyl-[acp]. Reaction R04355 (UMNK88_2876, fabF), as in step 1 of module M00083.
- Alternative to steps 3-4: Acetyl-CoA + Malonyl-[acyl-carrier protein] => Acetoacetyl-[acp]. Acetyl-CoA + Malonyl-[acyl-carrier protein] <=> Acetoacetyl-[acp] + CoA + CO2 (R10707, EC 2.3.1.180). Catalysed by 3-oxoacyl-[acyl-carrier-protein] synthase III: fabH (UMNK88_1361).

## Further reactions
- Hexadecanoic acid => Palmitoyl-CoA. ATP + Hexadecanoic acid + CoA <=> AMP + Palmitoyl-CoA + Diphosphate (R01280, EC 6.2.1.3). Catalysed by long-chain-fatty-acid---CoA ligase: UMNK88_2275.
- Hexadecanoyl-[acp] => 3-Oxostearoyl-[acp]. Hexadecanoyl-[acp] + Malonyl-[acyl-carrier protein] <=> 3-Oxostearoyl-[acp] + Acyl-carrier protein + CO2 (R07762, EC 2.3.1.179, 2.3.1.41). Catalysed by 3-oxoacyl-[acyl-carrier-protein] synthase I: UMNK88_2876; 3-oxoacyl-[acyl-carrier-protein] synthase II: fabF.
- 3-Oxostearoyl-[acp] => (3R)-3-Hydroxyoctadecanoyl-[acyl-carrier protein]. 3-Oxostearoyl-[acp] + NADPH + H+ <=> (3R)-3-Hydroxyoctadecanoyl-[acyl-carrier protein] + NADP+ (R07763, EC 1.1.1.100). Catalysed by 3-oxoacyl-[acyl-carrier protein] reductase: fabG.
- (3R)-3-Hydroxyoctadecanoyl-[acyl-carrier protein] => (2E)-Octadecenoyl-[acp]. (3R)-3-Hydroxyoctadecanoyl-[acyl-carrier protein] <=> (2E)-Octadecenoyl-[acp] + H2O (R07764, EC 2.3.1.-, 4.2.1.-). Catalysed by 3-hydroxyacyl-[acyl-carrier-protein] dehydratase: fabZ.
- (2E)-Octadecenoyl-[acp] => Octadecanoyl-[acyl-carrier protein]. (2E)-Octadecenoyl-[acp] + NADH + H+ <=> Octadecanoyl-[acyl-carrier protein] + NAD+ (R07765, EC 1.3.1.9). Catalysed by enoyl-[acyl-carrier protein] reductase I: UMNK88_1621.

## Modules complete in this genome
- beta-Oxidation, acyl-CoA synthesis (M00086)
- Fatty acid biosynthesis, initiation (M00082)
- Fatty acid biosynthesis, elongation (M00083)
- beta-Oxidation (M00087)
